Rectum.out.p_ctg.gfa.seq.fa.len.linear.fa.bin.1271 (ParkinsonLab/ChickenGIT_modeling): xanthine and xanthosine salvage
Organism: an organism or community that the file does not name
3 reactions and 2 genes.

- Phosphate + Deoxyguanosine ⇌ deoxyribose-1-phosphate + Guanine in the cytosol. Deoxyguanosine:orthophosphate ribosyltransferase (EC 2.4.2.2, 2.4.2.4), encoded by sequence_2_131871_130672 or sequence_2_133191_131992.
- Phosphate + Deoxyuridine ⇌ Uracil + deoxyribose-1-phosphate in the cytosol. deoxyuridine:orthophosphate 2-deoxy-D-ribosyltransferase (EC 2.4.2.2, 2.4.2.4), encoded by sequence_2_131871_130672 or sequence_2_133191_131992.
- Phosphate + Deoxyinosine ⇌ deoxyribose-1-phosphate + HYXN in the cytosol. Deoxyinosine:orthophosphate ribosyltransferase (EC 2.4.2.2, 2.4.2.4), encoded by sequence_2_131871_130672 or sequence_2_133191_131992.